Valine, leucine and isoleucine degradation in an organism or community that the file does not name
Subsystem of YK0001 (franciscozorrilla/melanie_screen_GEMs), a genome-scale metabolic model of an organism or community that the file does not name. It holds 3 reactions and 1 gene.
The model file names no subsystems; reactions are grouped by the subsystem or pathway that their identifiers have in BiGG, VMH, KEGG or MetaCyc, so a group may be only a fragment of its pathway.

1. 2-oxoisovalerate dehydrogenase (acylating; 4-methyl-2-oxopentaoate), EC 1.2.1.25
   4-Methyl-2-oxopentanoate + Coenzyme A + Nicotinamide adenine dinucleotide → CO2 + Nicotinamide adenine dinucleotide - reduced + Isovaleryl-CoA  (cytosol)
   Genes: NZ_CP059048_1_2102

2. 2-oxoisovalerate dehydrogenase (acylating; 3-methyl-2-oxobutanoate), EC 1.2.1.25
   3-Methyl-2-oxobutanoate + Coenzyme A + Nicotinamide adenine dinucleotide → CO2 + Nicotinamide adenine dinucleotide - reduced + Isobutyryl-CoA  (cytosol)
   Genes: NZ_CP059048_1_2102

3. 2-oxoisovalerate dehydrogenase (acylating; 3-methyl-2-oxopentanoate), EC 1.2.1.25
   (S)-3-Methyl-2-oxopentanoate + Coenzyme A + Nicotinamide adenine dinucleotide → CO2 + Nicotinamide adenine dinucleotide - reduced + 2-Methylbutanoyl-CoA  (cytosol)
   Genes: NZ_CP059048_1_2102